AAA041L13 (celawson87/reverseEcology): Alanine, aspartate and glutamate metabolism
Organism: an organism or community that the file does not name
5 reactions and 8 genes.
The model file names no subsystems; reactions are grouped by the subsystem or pathway that their identifiers have in BiGG, VMH, KEGG or MetaCyc, so a group may be only a fragment of its pathway.

- ATP + NH3 + L-Glutamate -> ADP + Phosphate + L-Glutamine + H+ in the cytosol. L-Glutamate:ammonia ligase (ADP-forming) (EC 6.3.1.2), encoded by AAA041L13_CDS_1669 or AAA041L13_CDS_1834.
- NADP + 2 L-Glutamate <-> NADPH + 2-Oxoglutarate + L-Glutamine + H+ in the cytosol. L-Glutamate:NADP+ oxidoreductase (transaminating) (EC 1.4.1.13), encoded by AAA041L13_CDS_1566 and AAA041L13_CDS_1565.
- ATP + L-Aspartate + Citrulline <-> PPi + AMP + L-Argininosuccinate in the cytosol. L-Citrulline:L-aspartate ligase (AMP-forming) (EC 6.3.4.5), encoded by AAA041L13_CDS_1515.
- L-Argininosuccinate <-> L-Arginine + Fumarate in the cytosol. N-(L-Argininosuccinate) arginie-lyase (EC 4.3.2.1), encoded by AAA041L13_CDS_2069.
- H2O + NAD + L-Alanine <-> NADH + NH3 + Pyruvate + H+ in the cytosol. L-Alanine:NAD+ oxidoreductase (deaminating) (EC 1.4.1.1), encoded by AAA041L13_CDS_1778 or AAA041L13_CDS_2057.